Pathway: Naphthalene degradation - Enterobacter lignolyticus G5
KEGG pathway kle00626
Organism: Enterobacter lignolyticus G5 (Prokaryotes > Bacteria > Enterobacteria > Pluralibacter)
Derived from the reference map by orthology, which does not show that the pathway is active here.
Class: Metabolism > Xenobiotics biodegradation and metabolism

Reactions:
  1-Hydroxymethylnaphthalene => 1-Naphthaldehyde. 1-Hydroxymethylnaphthalene + NAD+ <=> 1-Naphthaldehyde + NADH + H+ (R06917, EC 1.1.1.1). Catalysed by S-(hydroxymethyl)glutathione dehydrogenase / alcohol dehydrogenase: AO703_10965; acetaldehyde dehydrogenase / alcohol dehydrogenase: AO703_11820.
  (2-Naphthyl)methanol => 2-Naphthaldehyde. (2-Naphthyl)methanol + NAD+ <=> 2-Naphthaldehyde + NADH + H+ (R06927, EC 1.1.1.1). Catalysed by S-(hydroxymethyl)glutathione dehydrogenase / alcohol dehydrogenase: AO703_10965; acetaldehyde dehydrogenase / alcohol dehydrogenase: AO703_11820.
